GLYCOLYSIS/GLUCONEOGENESIS in an organism or community that the file does not name
Subsystem of AUG15_reduced_model_CF_ZeLa_P8_Bio145 (LewisLabUCSD/iCHO3K), a genome-scale metabolic model of an organism or community that the file does not name. It holds 41 reactions and 87 genes.

reaction | equation | compartment | EC | gene rule | PMID
alcohol dehydrogenase, reversible rxn (ethanol -> acetaldehyde) | nicotinamide adenine dinucleotide + ethanol -> proton + nicotinamide adenine dinucleotide - reduced + acetaldehyde | cytosol | - | LOC100756617 or Adh7 or LOC100760081 or LOC100767061 or LOC100767633 or Adh5 or LOC100773005 or LOC100766767 | -
aldehyde dehydrogenase (acetaldehyde, NAD) | h2o + nicotinamide adenine dinucleotide + acetaldehyde -> 2 proton + nicotinamide adenine dinucleotide - reduced + acetate | cytosol | 1.2.1.3, 1.2.1.5 | LOC100755596 or LOC100757371 or Aldh3b2 or Aldh7a1 or LOC100757658 or Aldh9a1 or LOC100756470 or LOC100761706 or Aldh1a2 or Aldh1a3 or LOC100768367 or LOC100768654 or Aldh16a1 | -
acetyl-CoA synthetase | atp c10h12n5o13p3 + acetate + coenzyme a -> amp c10h12n5o7p + diphosphate + acetyl-coa | cytosol | 6.2.1.1 | Acss2 | -
aldehyde dehydrogenase (acetaldehyde, NADP) | h2o + nicotinamide adenine dinucleotide phosphate + acetaldehyde -> 2 proton + acetate + nicotinamide adenine dinucleotide phosphate - reduced | cytosol | 1.2.1.-, 1.2.1.4, 1.2.1.5 | Aldh1a2 or LOC100757371 or Aldh3b2 or LOC100756470 or Aldh16a1 | -
aldehyde dehydrogenase (acetylaldehyde, NAD), mitochondrial | h2o + nicotinamide adenine dinucleotide + acetaldehyde -> 2 proton + nicotinamide adenine dinucleotide - reduced + acetate | mitochondrion | 1.2.1.3, 1.2.1.5 | Aldh1b1 or Aldh2 | -
catalase A, peroxisomal (ethanol) | hydrogen peroxide + ethanol -> 2 h2o + acetaldehyde | peroxisome | 1.11.1.6 | Cat | -
hexokinase (D-glucose:ATP) | atp c10h12n5o13p3 + d-glucose -> proton + adp c10h12n5o10p2 + d-glucose 6-phosphate | cytosol | 2.7.1.1, 2.7.1.2 | Gck or Hk1 or Hk2 or Hk3 or Hkdc1 | -
Alpha-D-Glucose 6-Phosphate Ketol-Isomerase | beta-d-glucose-6-phosphate <-> d-glucose 6-phosphate | cytosol | - | Gpi | -
glucose-6-phosphate isomerase | d-glucose 6-phosphate <-> d-fructose 6-phosphate | cytosol | 5.3.1.9 | Gpi | -
Beta-D-Glucose 6-Phosphate Ketol-Isomerase | beta-d-glucose-6-phosphate <-> d-fructose 6-phosphate | cytosol | - | Gpi | -
phosphofructokinase | atp c10h12n5o13p3 + d-fructose 6-phosphate -> proton + adp c10h12n5o10p2 + d-fructose 1,6-bisphosphate | cytosol | 2.7.1.11 | Pfkp or Pfkl or Pfkm or (Pfkp and Pfkl) or (Pfkp and Pfkm) or (Pfkm and Pfkl) | -
fructose-bisphosphate aldolase | d-fructose 1,6-bisphosphate <-> dihydroxyacetone phosphate + glyceraldehyde 3-phosphate | cytosol | 4.1.2.13 | Aldoa or Aldoc or Aldob or LOC100753853 | -
triose-phosphate isomerase | dihydroxyacetone phosphate <-> glyceraldehyde 3-phosphate | cytosol | 5.3.1.1 | Tpi1 | -
glyceraldehyde-3-phosphate dehydrogenase | nicotinamide adenine dinucleotide + phosphate + glyceraldehyde 3-phosphate <-> proton + nicotinamide adenine dinucleotide - reduced + 3-phospho-d-glyceroyl phosphate | cytosol | 1.2.1.12, 1.2.1.59 | Gapdh or Gapdhs or LOC100759100 | -
acylphosphatase | h2o + 3-phospho-d-glyceroyl phosphate -> proton + phosphate + 3-phospho-d-glycerate | cytosol | 3.6.1.7 | Acyp2 or Acyp1 | -
phosphoglycerate kinase | atp c10h12n5o13p3 + 3-phospho-d-glycerate <-> adp c10h12n5o10p2 + 3-phospho-d-glyceroyl phosphate | cytosol | 2.7.2.3 | Pgk1 or Pgk2 or LOC113836728 | -
Diphosphoglyceromutase | 3-phospho-d-glyceroyl phosphate <-> proton + 2 3 disphospho d glycerate c3h3o10p2 | cytosol | 5.4.2.4 | Pgam1 or LOC100770062 or Pgam2 or Bpgm | -
2,3-bisphosphoglycerate 3-phosphatase | h2o + 2 3 disphospho d glycerate c3h3o10p2 -> phosphate + d-glycerate 2-phosphate | cytosol | - | Minpp1 | -
enolase | d-glycerate 2-phosphate <-> h2o + phosphoenolpyruvate | cytosol | 4.2.1.11 | LOC100750346 or Eno3 or LOC100752856 or Eno2 or LOC100766078 or Eno4 or LOC113830659 | -
pyruvate kinase | proton + adp c10h12n5o10p2 + phosphoenolpyruvate -> atp c10h12n5o13p3 + pyruvate | cytosol | 2.7.1.40 | Pklr or Pkm or LOC100774420 | -
L-lactate dehydrogenase | nicotinamide adenine dinucleotide + (s)-lactate <-> proton + nicotinamide adenine dinucleotide - reduced + pyruvate | cytosol | 1.1.1.27 | Ldha or LOC100751672 or Ldhb or LOC100770821 or LOC100764142 | -
GTP:pyruvate O2-phosphotransferase Purine metabolism EC:2.7.1.40 | proton + gdp c10h12n5o11p2 + phosphoenolpyruvate -> pyruvate + gtp c10h12n5o14p3 | cytosol | - | Pklr or Pkm or LOC100774420 | -
CTP:pyruvate O2-phosphotransferase EC:2.7.1.40 | proton + phosphoenolpyruvate + cdp c9h12n3o11p2 -> pyruvate + ctp c9h12n3o14p3 | cytosol | - | Pklr or Pkm or LOC100774420 | -
Pyruvate kinase(2) | proton + udp c9h11n2o12p2 + phosphoenolpyruvate -> pyruvate + Uridine 5'-triphosphate | cytosol | - | Pklr or Pkm or LOC100774420 | -
Pyruvate kinase (dATP) | proton + phosphoenolpyruvate + dadp c10h12n5o9p2 -> pyruvate + datp c10h12n5o12p3 | cytosol | 2.7.1.40 | Pklr or Pkm or LOC100774420 | -
Glycolysis / Glyconeogenesis EC:2.7.1.1 | d-glucose + datp c10h12n5o12p3 -> proton + d-glucose 6-phosphate + dadp c10h12n5o9p2 | cytosol | 2.7.1.1, 2.7.1.2 | Gck or Hk1 or Hk2 or Hk3 or Hkdc1 | -
phosphoglucomutase | d-glucose 1-phosphate <-> d-glucose 6-phosphate | cytosol | 5.4.2.2, 5.4.2.5, 5.4.2.8 | Pgm1 or Pgm2 or Pgm5 | -
Pyruvate kinase (dGTP) | proton + phosphoenolpyruvate + dgdp c10h12n5o10p2 -> pyruvate + dgtp c10h12n5o13p3 | cytosol | - | Pklr or Pkm or LOC100774420 | -
phosphoglycerate mutase | d-glycerate 2-phosphate <-> 3-phospho-d-glycerate | cytosol | 5.4.2.1, 5.4.2.11, 5.4.2.12 | Pgam1 or LOC100770062 or Pgam2 or Bpgm | -
Diphosphoglycerate phosphatase | h2o + 2 3 disphospho d glycerate c3h3o10p2 -> phosphate + 3-phospho-d-glycerate | cytosol | - | Pgam1 or LOC100770062 or Pgam2 or Bpgm | -
Pyruvate dehydrogenase | pyruvate + coenzyme a + nicotinamide adenine dinucleotide -> acetyl-coa + nicotinamide adenine dinucleotide - reduced + co2 | mitochondrion | 1.2.1, 1.2.1.51, 1.2.4.1 | Dlat and (Dld or LOC113833384) and Pdhx and (Pdha1 or LOC100772790) and Pdhb | -
Phosphoenolpyruvate carboxykinase (GTP) | oxaloacetate + gtp c10h12n5o14p3 -> co2 + gdp c10h12n5o11p2 + phosphoenolpyruvate | mitochondrion | 4.1.1.32 | Pck2 or Pck1 | -
(S)-Lactate:NAD+ oxidoreductase Glycolysis / Gluconeogenesis / Pyruvate metabolism EC:1.1.1.27 | nicotinamide adenine dinucleotide + (s)-lactate <-> pyruvate + proton + nicotinamide adenine dinucleotide - reduced | peroxisome | 1.1.1.27 | Ldha or Ldhb or LOC100770821 or LOC100764142 | -
glycerol-3-phosphate dehydrogenase (NAD), peroxisome | nicotinamide adenine dinucleotide + glycerol 3-phosphate <-> proton + nicotinamide adenine dinucleotide - reduced + dihydroxyacetone phosphate | peroxisome | 1.1.1.8, 1.1.1.94 | Gpd1 or LOC100768514 or Gpd1l | -
Glycolysis / Glyconeogenesis EC:2.7.1.1 | d-glucose + itp c10h11n4o14p3 -> proton + d-glucose 6-phosphate + idp c10h11n4o11p2 | cytosol | 2.7.1.1 | Gck or Hk1 or Hk2 or Hk3 or Hkdc1 | -
D-Glucose 1-Epimerase | d-glucose <-> beta-d-glucose | cytosol | - | Galm | -
Hexokinase (Beta D-glucose:ATP) | atp c10h12n5o13p3 + beta-d-glucose -> proton + adp c10h12n5o10p2 + beta-d-glucose-6-phosphate | cytosol | - | Gck or Hk1 or Hk2 or Hk3 or Hkdc1 | -
ADP:D-Glucose 6-Phosphotransferase | adp c10h12n5o10p2 + beta-d-glucose -> amp c10h12n5o7p + proton + beta-d-glucose-6-phosphate | cytosol | - | Adpgk | -
ADP-dependent glucokinase | adp c10h12n5o10p2 + d-glucose -> proton + amp c10h12n5o7p + d-glucose 6-phosphate | endoplasmic reticulum | - | Adpgk | -
glucose-6-phosphate phosphatase, edoplasmic reticular | h2o + d-glucose 6-phosphate -> d-glucose + phosphate | endoplasmic reticulum | 3.1.3.58, 3.1.3.9 | G6pc2 or G6pc1 or G6pc3 | -
Carbamoyl phosphate phosphotransferase, endoplasmic reticulum | proton + d-glucose + carbamoyl phosphate -> co2 + d-glucose 6-phosphate + ammonium | endoplasmic reticulum | - | G6pc1 or G6pc2 or G6pc3 | -

Genes: Minpp1, Acss2, Acyp2, Acyp1, Adpgk, LOC100756617, Adh7, LOC100760081, LOC100767061, LOC100767633, Adh5, LOC100773005, LOC100766767, LOC100755596, LOC100757371, Aldh3b2, Aldh7a1, LOC100757658, Aldh9a1, LOC100756470, LOC100761706, Aldh1a2, Aldh1a3, LOC100768367, LOC100768654, Aldh16a1, Aldh1b1, Aldh2, Cat, G6pc1, G6pc2, G6pc3, Pgam1, LOC100770062, Pgam2, Bpgm, LOC100750346, Eno3, LOC100752856, Eno2, LOC100766078, Eno4, LOC113830659, Aldoa, Aldoc, Aldob, LOC100753853, Gapdh, Gapdhs, LOC100759100, Gck, Hk1, Hk2, Hk3, Hkdc1, Gpi, Ldha, LOC100751672, Ldhb, LOC100770821, LOC100764142, Dlat, Dld, LOC113833384, Pdhx, Pdha1, LOC100772790, Pdhb, Pck2, Pck1, Pfkp, Pfkl, Pfkm, Pgk1, Pgk2, LOC113836728, Pgm1, Pgm2, Pgm5, Pklr, Pkm, LOC100774420, Gpd1, LOC100768514, Gpd1l, Tpi1, Galm